Aminobenzoate degradation in Rickettsia prowazekii str. NMRC Madrid E
Subsystem of 1290427.3 (emmamglass/PATHGENN), a genome-scale metabolic model of Rickettsia prowazekii str. NMRC Madrid E. It holds 3 reactions and 4 genes.
The model file names no subsystems; reactions are grouped by the subsystem or pathway that their identifiers have in BiGG, VMH, KEGG or MetaCyc, so a group may be only a fragment of its pathway.
Identifiers like rpr:RP541 are KEGG genes, often of other species, which seem to stand in for this genome's matching genes.

1. 4-Hydroxybenzoate Carboxy-Lyase (Phenol-Forming) (rxn00921_c), EC 4.1.1.61
   4-Hydroxybenzoate + H+ -> Phenol + CO2  (cytosol)
   Genes: rpr:RP541

2. Acylamide aminohydrolase (rxn03869_c), EC 3.5.1.4
   Benzamide + H2O -> Benzoate + NH3  (cytosol)
   Genes: vei:Veis_0353 or lagg:B0E33_10030

3. 4-Nitrophenylphosphatase (rxn27618_c), EC 3.1.3.1, 3.1.3.2, 3.1.3.41
   4-Nitrophenyl phosphate + H2O <-> PNP + Phosphate  (cytosol)
   Genes: roc:HF520_08760

Genes: rpr:RP541, vei:Veis_0353, lagg:B0E33_10030, roc:HF520_08760